One subsystem of 673.18 (emmamglass/ProbioticsAndWomensHealth), a genome-scale metabolic model of Grimontia hollisae: 21 reactions and 24 genes.
The model file names no subsystems; reactions are grouped by the subsystem or pathway that their identifiers have in BiGG, VMH, KEGG or MetaCyc, so a group may be only a fragment of its pathway.
Gene identifiers with a prefix, such as gho:AL542_04135, appear to be sequence matches in KEGG and can belong to other species.

- UDP-2,3-bis(3-hydroxytetradecanoyl)glucosamine + H2O => UMP + Lipid X + 2 H+ in the cytosol. Udp-2,3-Diacylglucosamine Pyrophosphatase (EC 3.6.1.54), encoded by gho:AL542_04135.
- UDP-2,3-bis(3-hydroxytetradecanoyl)glucosamine + Lipid X <=> Lipid A disaccharide + UDP in the cytosol. Udp-2,3-Bis(3-Hydroxytetradecanoyl)Glucosamine:2,3-Bis-(3-Hydroxytetradecanoyl)-Alpha-D-Glucosaminyl-1-Phosphate 2,3-Bis(3-Hydroxytetradecanoyl)-Glucosaminyltransferase (EC 2.4.1.182), encoded by gho:AL542_06040 or bacc:BRDCF_p905.
- ATP + Lipid A disaccharide <=> ADP + H+ + Lipid IV(A) in the cytosol. Lipid-A 4'-Kinase (EC 2.7.1.130), encoded by gho:AL542_16160 or net:Neut_2110.
- Lipid IV(A) + CMP-KDO <=> KDO-lipid IV(A) + CMP + H+ in the cytosol. Cmp-3-Deoxy-D-Manno-Oct-2-Ulosonate:Lipid Iva 3-Deoxy-D-Manno-Oct-2-Ulosonate Transferase (EC 2.4.99.12), encoded by gho:AL542_08695 or hhl:Halha_2401 or hor:Hore_18890.
- KDO-lipid IV(A) + CMP-KDO <=> kdo2-lipid iva + CMP + H+ in the cytosol. Cmp-3-Deoxy-D-Manno-Oct-2-Ulosonate:(Kdo)-Lipid Iva 3-Deoxy-D-Manno-Oct-2-Ulosonate Transferase (EC 2.4.99.13), encoded by gho:AL542_08695 or hhl:Halha_2401 or hor:Hore_18890.
- kdo2-lipid iva + Dodecanoyl-ACP <=> Lauroyl-KDO2-lipid IV(A) + ACP in the cytosol. LAUROYLACYLTRAN-RXN (EC 2.3.1.-, 2.3.1.241), encoded by gho:AL542_11970.
- kdo2-lipid a + ACP <=> Lauroyl-KDO2-lipid IV(A) + Myristoyl-ACP in the cytosol. Endotoxin Synthesis (myristoyl transferase) (EC 2.3.1.-), encoded by btrh:F543_17070 or gho:AL542_08650.
- UDP-N-acetylglucosamine + H+ + HMA <=> UDP-3-O-(beta-hydroxymyristoyl)-N-acetylglucosamine + ACP in the cytosol. (R)-3-Hydroxytetradecanoly-[Acyl-Carrier-Protein]:Udp-N-Acetyl-Glucosamine 3-O-(3-Hydroxytetradecanoyl)Transferase (EC 2.3.1.129), encoded by gho:AL542_06045.
- UDP-3-O-(beta-hydroxymyristoyl)-N-acetylglucosamine + H2O <=> Acetate + UDP-3-O-(beta-hydroxymyristoyl)-D-glucosamine in the cytosol. LpxC deacetylase (EC 3.5.1.108), encoded by gho:AL542_07435.
- UDP-2,3-bis(3-hydroxytetradecanoyl)glucosamine + ACP <=> UDP-3-O-(beta-hydroxymyristoyl)-D-glucosamine + HMA in the cytosol. (3R)-3-Hydroxymyristoyl-[Acyl-Carrier Protein]:Udp-3-O-[(3R)-3-Hydroxymyristoyl]-Alpha-D-Glucosamine N-Acetyltransferase (EC 2.3.1.191), encoded by gho:AL542_06055.
- ATP + KDO-lipid IV(A) <=> 4-O-Phospho-alpha-Kdo-(2->6)-lipid IVA + ADP + H+ in the cytosol. Atp:(Kdo)-Lipid Iva 3-Deoxy-Alpha-D-Manno-Oct-2-Ulopyranose 4-Phosphotransferase (EC 2.7.1.166), encoded by gho:AL542_08700.
- Sedoheptulose7-phosphate <=> D-Glycero-D-manno-heptose7-phosphate in the cytosol. sedoheptulose 7-phosphate isomerase (EC 5.3.1.28), encoded by gho:AL542_05830 or axe:P40_16515.
- D-Glycero-D-manno-heptose7-phosphate + ATP <=> D-Glycero-D-manno-heptose1-7-bisphosphate + ADP + H+ in the cytosol. D-glycero-D-manno-heptose 7-phosphate kinase (EC 2.7.1.167), encoded by gho:AL542_11975.
- H2O + D-Glycero-D-manno-heptose1-7-bisphosphate <=> Phosphate + D-Glycero-D-manno-heptose1-phosphate in the cytosol. D-Glycero-Beta-D-Manno-Heptose 1,7-Bisphosphate 7-Phosphohydrolase (EC 3.1.3.82), encoded by gho:AL542_05980.
- D-Glycero-D-manno-heptose1-phosphate + ATP => PPi + ADP-D-glycero-D-manno-heptose in the cytosol. D-glycero-D-manno-hepose 1-phosphate adenyltransferase (EC 2.7.7.70), encoded by gho:AL542_11975.
- ADP-D-glycero-D-manno-heptose <=> ADP-L-glycero-D-manno-heptose in the cytosol. ADP-D-glycero-D-manno-heptose 6-epimerase (EC 5.1.3.20), encoded by gho:AL542_08645.
- Sedoheptulose7-phosphate <=> (5R)-5-[(1R)-1-hydroxy-2-(phosphonatooxy)ethyl]-alpha-D-lyxopyranose in the cytosol. D-glycero-alpha-D-manno-heptose 7-phosphate aldose-ketose-isomerase (EC 5.3.1.28), encoded by gho:AL542_05830 or axe:P40_16515.
- (5R)-5-[(1R)-1-hydroxy-2-(phosphonatooxy)ethyl]-1-O-phosphonato-alpha-D-lyxopyranose + H2O <=> 1-O-phosphonato-D-glycero-alpha-D-manno-heptopyranose + Phosphate in the cytosol. D-Glycero-Alpha-D-Manno-Heptose 1,7-Bisphosphate 7-Phosphohydrolase (EC 3.1.3.83), encoded by gho:AL542_05980.
- H2O + Phosphoenolpyruvate + D-Arabinose5-phosphate => Phosphate + 3-Deoxy-D-manno-octulosonate8-phosphate in the cytosol. 2-Dehydro-3-deoxy-D-octonate-8-phosphate (EC 2.5.1.55, 4.1.2.16), encoded by gho:AL542_13525.
- 3-Deoxy-D-manno-octulosonate8-phosphate + H2O => Phosphate + KDO in the cytosol. 3-Deoxy-Manno-Octulosonate-8-Phosphatase (EC 3.1.3.45), encoded by gho:AL542_07645.
- CTP + KDO => CMP-KDO + PPi + H+ in the cytosol. CTP:3-deoxy-D-manno-octulosonate cytidylyltransferase (EC 2.7.7.38), encoded by gho:AL542_16170 or lyj:FKV23_08795.

Genes: gho:AL542_04135, gho:AL542_07435, gho:AL542_16170, lyj:FKV23_08795, gho:AL542_08645, btrh:F543_17070, gho:AL542_08650, gho:AL542_06045, gho:AL542_06040, bacc:BRDCF_p905, gho:AL542_11975, gho:AL542_08695, hhl:Halha_2401, hor:Hore_18890, gho:AL542_07645, gho:AL542_11970, gho:AL542_08700, gho:AL542_05830, axe:P40_16515, gho:AL542_05980, gho:AL542_16160, net:Neut_2110, gho:AL542_06055, gho:AL542_13525

Subsystem: Lipopolysaccharide biosynthesis